Cardiolipin Biosynthesis CL(15:0/18:2(9Z,11Z)/a-21:0/i-22:0) (SMP0662499)

Organism: Rattus norvegicus
Category: Metabolite Pathway / Metabolic
Propagated by homology from SMP0221983

Summary:
Cardiolipin (CL) is an important component of the inner mitochondrial membrane where it constitutes about 20% of the total lipid composition. It is essential for the optimal function of numerous enzymes that are involved in mitochondrial energy metabolism (Wikipedia). Cardiolipin biosynthesis occurs mainly in the mitochondria, but there also exists an alternative synthesis route for CDP-diacylglycerol that takes place in the endoplasmic reticulum. This second route may supplement this pathway. All membrane-localized enzymes are coloured dark green in the image. First, dihydroxyacetone phosphate (or glycerone phosphate) from glycolysis is used by the cytosolic enzyme glycerol-3-phosphate dehydrogenase [NAD(+)] to synthesize sn-glycerol 3-phosphate. Second, the mitochondrial outer membrane enzyme glycerol-3-phosphate acyltransferase esterifies an acyl-group to the sn-1 position of sn-glycerol 3-phosphate to form 1-acyl-sn-glycerol 3-phosphate (lysophosphatidic acid or LPA). Third, the enzyme 1-acyl-sn-glycerol-3-phosphate acyltransferase converts LPA into phosphatidic acid (PA or 1,2-diacyl-sn-glycerol 3-phosphate) by esterifying an acyl-group to the sn-2 position of the glycerol backbone. PA is then transferred to the inner mitochondrial membrane to continue cardiolipin synthesis. Fourth, magnesium-dependent phosphatidate cytidylyltransferase catalyzes the conversion of PA into CDP-diacylglycerol. Fifth, CDP-diacylglycerol--glycerol-3-phosphate 3-phosphatidyltransferase synthesizes phosphatidylglycerophosphate (PGP). Sixth, phosphatidylglycerophosphatase and protein-tyrosine phosphatase dephosphorylates PGP to form phosphatidylglycerol (PG). Last, cardiolipin synthase catalyzes the synthesis of cardiolipin by transferring a phosphatidyl group from a second CDP-diacylglycerol to PG. It requires a divalent metal cation cofactor.

References:
PMID 15057822, PMID 22673903, PMID 15489334, PMID 15632090